SRR9222212.asm1 (Gibbons-Lab/2021_microbiome_course_data): Vitamin B12 and protoheme metabolism
Organism: an organism or community that the file does not name
3 reactions and 1 gene.
The model file names no subsystems; reactions are grouped by the subsystem or pathway that their identifiers have in BiGG, VMH, KEGG or MetaCyc, so a group may be only a fragment of its pathway.

1. GDOCBIK
   Adenosyl cobinamide + GTP ⇌ Adenosyl cobinamide phosphate + GDP + H+  (cytosol)

2. SAMU3
   S-Adenosyl-L-methionine + 7 H+ + Uroporphyrinogen III → S-Adenosyl-L-homocysteine + Precorrin-1  (cytosol)
   Genes: k141_83_1

3. ALMPC
   S-Adenosyl-L-methionine + Precorrin-1 → S-Adenosyl-L-homocysteine + Dihydrosirohydrochlorin + 8 H+  (cytosol)
   Genes: k141_83_1